humanGEM (SysBioChalmers/EnzymeConstrained_humanModels): Tyrosine metabolism
Organism: Homo sapiens
82 reactions and 63 genes.

1. HMR_4681, EC 4.1.1.28
   H+ + phenylalanine → CO2 + phenethylamine  (cytosol)
   Genes: DDC

2. HMR_4682, EC 1.4.3.4, 1.4.3.21
   H2O + O2 + phenethylamine → H+ + H2O2 + NH3 + phenylacetaldehyde  (cytosol)
   Genes: AOC1 or MAOB or AOC3 or AOC2 or MAOA

3. HMR_4683, EC 1.2.1.5, 1.2.1.39
   H2O + NAD+ + phenylacetaldehyde → 2 H+ + NADH + phenylacetate  (cytosol)
   Genes: ALDH3B1 or ALDH3A1 or ALDH3B2 or ALDH1A3
   Evidence: PMID 15230339

4. HMR_4686, EC 1.2.1.5
   2 H+ + NADPH + phenylacetate ⇌ H2O + NADP+ + phenylacetaldehyde  (cytosol)
   Genes: ALDH3B1 or ALDH3A1 or ALDH3B2 or ALDH1A3
   Evidence: PMID 17379813, 18621017

5. Formation of Tyraminium
   H+ + NADPH + O2 + phenethylamine → H2O + NADP+ + tyramine  (cytosol)
   Evidence: PMID 23683503

6. HMR_8535, EC 2.8.2.1
   PAPS + tyramine → PAP + tyramine-O-sulfate  (cytosol)
   Genes: SULT1A1 or SULT1A2 or SULT1A4 or SULT1A3

7. Formation of Dopamine
   H+ + NADPH + O2 + tyramine → dopamine + H2O + NADP+  (cytosol)
   Evidence: PMID 23683503

8. HMR_7689, EC 2.8.2.1
   dopamine + PAPS → dopamine-3-O-sulfate + PAP  (cytosol)
   Genes: SULT1A1 or SULT1A2 or SULT1A4 or SULT1A3

9. Dopamine 4-O-Sulfotransferase, EC 2.8.2.1
   dopamine + PAPS → H+ + PAP + Dopamine 4-O-Sulphate  (cytosol)
   Genes: SULT1A1 or SULT1A3
   Evidence: PMID 23683503

10. Dopamine 4-O-Glucuronidation, EC 2.4.1.17
   dopamine + UDP-glucuronate → H+ + UDP + Dopamine-4-O-Glucuronide  (cytosol)
   Genes: (CHPF and CHSY1) or CSGALNACT1 or CSGALNACT2 or CHSY3
   Evidence: PMID 19116261

11. Dopamine 3-O-Glucuronidation, EC 2.4.1.17
   dopamine + UDP-glucuronate → H+ + UDP + Dopamine-3-O-Glucuronide  (cytosol)
   Genes: (CHPF and CHSY1) or CSGALNACT1 or CSGALNACT2 or CHSY3
   Evidence: PMID 23683503

12. Tyrosinase: Dopamine Oxidation, EC 1.14.18.1
   2 dopamine + O2 → 2 dopamine-O-quinone + 2 H2O  (cytosol)
   Genes: TYR
   Evidence: PMID 10563835

13. Dopamine-O-Quinone Oxidase
   dopamine-O-quinone + H2O2 → H2O + 6-Hydroxydopamine-Quinone  (cytosol)
   Evidence: PMID 10563835

14. Dopamine O-Quinone Cyclization
   dopamine-O-quinone → H+ + leukoaminochrome  (cytosol)
   Evidence: PMID 24548101 Closed in the default model.

15. Leukoaminochrome Autoxidation
   leukoaminochrome + O2 → H2O2 + 2,3-Dihydro-1H-Indole-5,6-Dione  (cytosol)
   Evidence: PMID 22966478

16. Dt-Diaphorase: NADP Quinone Oxireductase
   H+ + NADPH + 2,3-Dihydro-1H-Indole-5,6-Dione → leukoaminochrome + NADP+  (cytosol)
   Genes: NQO1
   Evidence: PMID 22966478

17. Dt-Diaphorase: NAD Quinone Oxireductase
   H+ + NADH + 2,3-Dihydro-1H-Indole-5,6-Dione → leukoaminochrome + NAD+  (cytosol)
   Genes: NQO1
   Evidence: PMID 22966478

18. 2, 3-Dihydro-1H-Indole-5, 6-Dione Tautomerization
   2,3-Dihydro-1H-Indole-5,6-Dione ⇌ dopaminochrome  (cytosol)

19. Tyrosinase: 5, 6-Dihydroxyindole Oxygen Oxidoreductase, EC 1.14.18.1
   2 dopaminochrome + O2 → 2 H2O + 2 Indole-5,6-Quinone  (cytosol)
   Genes: TYR
   Evidence: PMID 24548101

20. 2, 3-Dihydro-1H-Indole-5, 6-Dione Glutathione Conjugation, EC 2.5.1.18
   GSH + 2,3-Dihydro-1H-Indole-5,6-Dione ⇌ 4-S-Glutathionyl-5,6-Dihydroxyindoline  (cytosol)
   Genes: GSTM2
   Evidence: PMID 24548101

21. Dopamine-O-Quinone Cysteine Addition
   cysteine + dopamine-O-quinone → 5-S-Cysteinyldopamine  (cytosol)
   Evidence: PMID 9952424

22. HMR 4702, EC 4.1.1.-
   homogentisate + NADPH + O2 → CO2 + gentisate aldehyde + H+ + H2O + NADP+  (cytosol)

23. HMR_4703, EC 1.2.1.29
   gentisate aldehyde + H2O + NAD+ → 2,5-dihydroxybenzoate + 2 H+ + NADH  (cytosol)
   Genes: AOX1
   Evidence: PMID 11569919, 16143537

24. HMR_4704, EC 1.2.3.1
   gentisate aldehyde + H2O + O2 → 2,5-dihydroxybenzoate + H+ + H2O2  (cytosol)
   Genes: AOX1
   Evidence: PMID 11569919, 16143537

25. HMR_7701, EC 1.11.1.-, 1.6.3.1
   H+ + NADPH + O2 → H2O2 + NADP+  (cytosol)
   Genes: DUOX1 or DUOX2

26. HMR_8094
   noradrenaline + PAPS → norepinephrine sulfate + PAP  (cytosol)
   Genes: SULT1A3

27. HMR_8529, EC 1.4.3.6, 1.4.3.21, 1.4.3.22
   H2O + methylamine + O2 → formaldehyde + H+ + H2O2 + NH3  (cytosol)
   Genes: AOC1 or AOC3 or AOC2

28. HMR_3935, EC 4.4.1.22
   formaldehyde + GSH ⇌ hydroxymethylglutathione  (cytosol)
   Genes: HMGCL

29. HMR_8530, EC 1.1.1.1
   formaldehyde + GSH + NAD+ ⇌ formylglutathione + H+ + NADH  (cytosol)
   Genes: ADHFE1 or ADH6 or ADH1A or ADH7 or ADH1B or ADH5 or ADH4 or ADH1C

30. HMR_8534, EC 2.8.2.1
   PAPS + triiodothyronine → 3,5,3-triiodothyronine-4-sulfate + PAP  (cytosol)
   Genes: SULT1A1 or SULT1A2 or SULT1A4 or SULT1A3

31. HMR_8537, EC 1.14.16.2
   O2 + tetrahydrobiopterin + tyrosine → 4alpha-hydroxytetrahydrobiopterin + L-dopa  (cytosol)
   Genes: TH

32. HMR_8542, EC 1.14.18.1
   2 L-dopa + O2 → 2 H2O + 2 L-dopaquinone  (cytosol)
   Genes: TYR

33. HMR_8541, EC 1.14.18.1
   O2 + 2 tyrosine → 2 L-dopa  (cytosol)
   Genes: TYR

34. HMR_8630, EC 1.14.18.1
   2 4-coumarate + O2 → 2 caffeate  (cytosol)
   Genes: TYR

35. Methylamine Oxidase, EC 1.4.3.6
   H2O + methylamine + O2 → formaldehyde + H2O2 + NH4+  (cytosol)
   Genes: AOC1 or AOC3 or AOC2
   Evidence: PMID 11136547, 14715500, 9131641

36. Tyrosinase
   5,6-dihydroxyindole-2-carboxylate → Melanin  (cytosol)
   Genes: TYRP1
   Evidence: PMID 9434945

37. Steryl-Sulfatase, EC 3.1.6.2
   H2O + 3,3-diiodo-L-thyronine-4-O-sulfate ⇌ H+ + sulfate + 3,3-diiodo-L-thyronine  (Golgi apparatus)
   Genes: STS
   Evidence: PMID 11861502, 2765556, 3988241, 7263841, 8767510

38. Steryl-Sulfatase, EC 3.1.6.2
   H2O + 3,5-diiodo-L-thyronine-4-O-sulfate ⇌ H+ + sulfate + 3,5-diiodo-L-thyronine  (Golgi apparatus)
   Genes: STS
   Evidence: PMID 11861502, 2765556, 3988241, 7263841, 8767510

39. Steryl-Sulfatase, EC 3.1.6.2
   H2O + 3-monoiodo-L-thyronine-4-O-sulfate ⇌ H+ + sulfate + 3-monoiodo-L-thyronine  (Golgi apparatus)
   Genes: STS
   Evidence: PMID 11861502, 2765556, 3988241, 7263841, 8767510

40. Steryl-Sulfatase, EC 3.1.6.2
   H2O + 3,3-diiodo-L-thyronine-4-O-sulfate ⇌ 3,3-diiodo-L-thyronine + H+ + sulfate  (endoplasmic reticulum)
   Genes: STS
   Evidence: PMID 11861502, 2765556, 3988241, 7263841, 8767510

41. Steryl-Sulfatase, EC 3.1.6.2
   H2O + 3,5-diiodo-L-thyronine-4-O-sulfate ⇌ 3,5-diiodo-L-thyronine + H+ + sulfate  (endoplasmic reticulum)
   Genes: STS
   Evidence: PMID 11861502, 2765556, 3988241, 7263841, 8767510

42. Steryl-Sulfatase, EC 3.1.6.2
   H2O + 3-monoiodo-L-thyronine-4-O-sulfate ⇌ 3-monoiodo-L-thyronine + H+ + sulfate  (endoplasmic reticulum)
   Genes: STS
   Evidence: PMID 11861502, 2765556, 3988241, 7263841, 8767510

43. Glucuronosyltransferase, EC 2.4.1.17
   UDP-glucuronate + 3,5,3,5-Tetraiodothyroacetate → H+ + UDP + 3,5,3,5-Tetraiodothyroacetate-Beta-D-Glucuronoside  (cytosol)
   Genes: UGT1A1
   Evidence: PMID 3090812, 7364927, 8070342, 9633995

44. Glucuronosyltransferase, EC 2.4.1.17
   UDP-glucuronate + 3,5,3,5-Tetraiodothyroacetate → H+ + UDP + 3,5,3,5-Tetraiodothyroacetate-Beta-D-Glucuronoside  (endoplasmic reticulum)
   Genes: UGT2B10 or UGT2B28 or UGT2B4 or UGT1A6 or UGT2B7 or UGT2B15 or UGT2B17 or UGT2B11 or UGT1A5 or UGT1A9 or UGT1A1 or UGT1A10 or UGT1A3 or UGT1A7 or UGT1A4 or ENSG00000275190 or ENSG00000277132
   Evidence: PMID 3090812, 7364927, 8070342, 9633995

45. Glucuronosyltransferase, EC 2.4.1.17
   UDP-glucuronate + 3,3,5-Triiodothyroacetate → H+ + UDP + 3,3,5-Triiodothyroacetate-Beta-D-Glucuronoside  (cytosol)
   Genes: UGT1A1
   Evidence: PMID 2229315, 8070342, 9633995

46. Glucuronosyltransferase, EC 2.4.1.17
   UDP-glucuronate + 3,3,5-Triiodothyroacetate → H+ + UDP + 3,3,5-Triiodothyroacetate-Beta-D-Glucuronoside  (endoplasmic reticulum)
   Genes: UGT2B10 or UGT2B28 or UGT2B4 or UGT1A6 or UGT2B7 or UGT2B15 or UGT2B17 or UGT2B11 or UGT1A5 or UGT1A9 or UGT1A1 or UGT1A10 or UGT1A3 or UGT1A7 or UGT1A4 or ENSG00000275190 or ENSG00000277132
   Evidence: PMID 2229315, 8070342, 9633995

47. Glucuronosyltransferase, EC 2.4.1.17
   UDP-glucuronate + 3,5,3-Triiodothyroacetate → H+ + UDP + 3,5,3-Triiodothyroacetate-Beta-D-Glucuronoside  (cytosol)
   Genes: UGT1A1
   Evidence: PMID 2229315, 8070342, 9633995

48. Glucuronosyltransferase, EC 2.4.1.17
   UDP-glucuronate + 3,5,3-Triiodothyroacetate → H+ + UDP + 3,5,3-Triiodothyroacetate-Beta-D-Glucuronoside  (endoplasmic reticulum)
   Genes: UGT2B10 or UGT2B28 or UGT2B4 or UGT1A6 or UGT2B7 or UGT2B15 or UGT2B17 or UGT2B11 or UGT1A5 or UGT1A9 or UGT1A1 or UGT1A10 or UGT1A3 or UGT1A7 or UGT1A4 or ENSG00000275190 or ENSG00000277132
   Evidence: PMID 2229315, 8070342, 9633995

49. Glucuronosyltransferase, EC 2.4.1.17
   UDP-glucuronate + 3,5-Diiodothyroacetate → H+ + UDP + 3,5-Diiodothyroacetate-Beta-D-Glucuronoside  (cytosol)
   Genes: UGT1A1
   Evidence: PMID 2627761, 7410532, 8070342, 9633995

50. Glucuronosyltransferase, EC 2.4.1.17
   UDP-glucuronate + 3,5-Diiodothyroacetate → H+ + UDP + 3,5-Diiodothyroacetate-Beta-D-Glucuronoside  (endoplasmic reticulum)
   Genes: UGT2B10 or UGT2B28 or UGT2B4 or UGT1A6 or UGT2B7 or UGT2B15 or UGT2B17 or UGT2B11 or UGT1A5 or UGT1A9 or UGT1A1 or UGT1A10 or UGT1A3 or UGT1A7 or UGT1A4 or ENSG00000275190 or ENSG00000277132
   Evidence: PMID 2627761, 7410532, 8070342, 9633995

51. Glutathione Transferase, EC 2.5.1.18
   GSH + L-dopaquinone ⇌ 5-S-glutathionyl-L-dopa  (peroxisome)
   Genes: GSTK1
   Evidence: PMID 10903891

52. Glutathione Transferase, EC 2.5.1.18
   GSH + adrenochrome ⇌ 5-S-glutathionyl-adrenochrome hydroquinone  (peroxisome)
   Genes: GSTK1
   Evidence: PMID 9038184, 9164836

53. Glutathione Transferase, EC 2.5.1.18
   GSH + noradrenochrome ⇌ 5-S-glutathionyl-noradrenochrome hydroquinone  (peroxisome)
   Genes: GSTK1
   Evidence: PMID 9038184, 9164836

54. Glutathione Transferase, EC 2.5.1.18
   GSH + L-dopachrome ⇌ 5-S-glutathionyl-dopachrome hydroquinone  (peroxisome)
   Genes: GSTK1
   Evidence: PMID 10903891

55. Glutathione Transferase, EC 2.5.1.18
   GSH + dopaminochrome ⇌ 5-S-glutathionyl-aminochrome reduced  (peroxisome)
   Genes: GSTK1
   Evidence: PMID 10783391, 12042665, 12618591, 12720545, 14742434, 1885604, 2034681, 2345169, 7587384, 7789971, 8276420, 8307579, 8473333, 8617495, 8703034, 9278457, 9396740, 9417084, 9480897, 9503014

56. Peroxidase, EC 1.11.1.7
   H2O2 + dopamine ⇌ 2 H2O + dopamine-O-quinone  (lysosome)
   Genes: MPO or PRDX6
   Evidence: PMID 9164836

57. Peroxidase, EC 1.11.1.7
   H2O2 + dopamine ⇌ 2 H2O + dopamine-O-quinone  (peroxisome)
   Evidence: PMID 9164836

58. Glutathione Transferase, EC 2.5.1.18
   GSH + dopamine-O-quinone ⇌ 5-S-glutathionyl-dopamine  (peroxisome)
   Genes: GSTK1
   Evidence: PMID 10903891, 9164836

59. Tyrosinase, EC 1.14.18.1
   O2 + hordenine → H2O + N,N-dimethyldopaminequinone  (Golgi apparatus)
   Genes: TYR
   Evidence: PMID 10620346

60. Tyrosinase, EC 1.14.18.1
   O2 + hordenine → H2O + N,N-dimethyldopaminequinone  (lysosome)
   Genes: TYR
   Evidence: PMID 10620346

61. Methionine Synthase, EC 2.1.1.13
   noradrenaline → 5 H+ + noradrenochrome  (endoplasmic reticulum)

62. Acetylation of Tyrosine, EC 2.3.1.1
   acetyl-CoA + tyrosine → CoA + H+ + N-Acetyl-Tyrosine  (mitochondria)
   Evidence: PMID 7705801, 2507878, 11005799

63. Alternative Route for Formation of Succinylacetone, from Fumarylacetoacetate
   fumarylacetoacetate + H+ + NADH → NAD+ + Succinyl-Acetoacetate  (cytosol)
   Evidence: PMID 270706, 8790725, 12052898, 16448836, 7246125, 8776026

64. Alternative Route for Formation of Succinylacetone, from Succinyl-Acetoacetate
   H+ + Succinyl-Acetoacetate → CO2 + Succinylacetone  (cytosol)
   Evidence: PMID 270706, 8790725, 12052898, 16448836, 7246125, 8776026

65. Alternative Route for Formation of Succinylacetone, from Maleylacetoacetate
   4-maleylacetoacetate + H+ + NADH → NAD+ + Succinyl-Acetoacetate  (cytosol)
   Evidence: PMID 270706, 8790725, 12052898, 16448836, 7246125, 8776026

66. Formation of Vanilpyruvic Acid from Vanilalanine, EC 2.6.1.2
   3-O-methyldopa + AKG ⇌ glutamate + Vanilpyruvic Acid  (cytosol)
   Genes: GPT2 or GPT

67. Formation of Vanil-Lactate
   H+ + NADH + Vanilpyruvic Acid ⇌ NAD+ + Vanil-Lactate  (cytosol)

68. Acetylation of 3-Methoxy-Tyrosine
   acetyl-CoA + 3-O-methyldopa → CoA + H+ + N-Acetylvanilalanine  (mitochondria)

69. 3, 4-Dihydroxyphenylethanol:NADP+ Reductase, EC 1.1.1.2
   3,4-dihydroxyphenylacetaldehyde + H+ + NADPH → NADP+ + 3,4-Dihydroxyphenylethanol  (cytosol)
   Genes: AKR1A1
   Evidence: PMID 10797558

70. Gamma-Glutamyltransferase, EC 2.3.2.2
   H2O + 5-S-glutathionyl-L-dopa ⇌ glutamate + 5-S-Cysteinylglycine Dopa  (extracellular)
   Genes: GGT5
   Evidence: PMID 9195564

71. Cysteinylglycine Dipeptidase
   H2O + 5-S-Cysteinylglycine Dopa → glycine + 5-S-cysteinyldopa  (extracellular)
   Evidence: PMID 9195564

72. HMR_4685, EC 1.2.1.5, 1.2.1.39
   H2O + NAD+ + phenylacetaldehyde → 2 H+ + NADH + phenylacetate  (mitochondria)
   Genes: ALDH3B1 or ALDH3A1 or ALDH3B2 or ALDH1A3
   Evidence: PMID 15230339

73. HMR_4687, EC 1.2.1.5
   2 H+ + NADPH + phenylacetate ⇌ H2O + NADP+ + phenylacetaldehyde  (mitochondria)
   Genes: ALDH3B1 or ALDH3A1 or ALDH3B2 or ALDH1A3
   Evidence: PMID 17379813, 18621017

74. HMR_6988, EC 1.11.1.8
   2 H+ + H2O2 + 2 iodide → 2 H2O + iodine  (cytosol)
   Genes: TPO or ENSG00000277603

75. HMR_8543, EC 1.11.1.8
   3-iodo-L-tyrosine + iodine → 3,5-diiodo-L-tyrosine + H+ + iodide  (cytosol)
   Genes: TPO or ENSG00000277603

76. HMR_8544, EC 1.11.1.8
   iodine + tyrosine → 3-iodo-L-tyrosine + H+ + iodide  (cytosol)
   Genes: TPO or ENSG00000277603

77. HMR_8533, EC 1.14.18.1
   2 2-carboxy-2,3-dihydro-5,6-dihydroxyindole + O2 → 2 H2O + 2 L-dopachrome  (cytosol)
   Genes: TYR

78. HMR_9733
   H+ + L-dopachrome → CO2 + 5,6-dihydroxyindole  (cytosol)

79. HMR_9734, EC 1.14.18.1
   O2 + 2 5,6-dihydroxyindole → 2 H2O + 2 indole-5,6-quinone  (cytosol)
   Genes: TYR

80. HMR_8540
   5,6-dihydroxyindole-2-carboxylate + O2 + indole-5,6-quinone → H2O + eumelanin  (cytosol)

81. RE3198
   H+ + L-dopachrome + NADH ⇌ 2-carboxy-2,3-dihydro-5,6-dihydroxyindole + NAD+  (cytosol)
   Evidence: PMID 11744399

82. L-Dopachrome Decarboxylation
   H+ + L-dopachrome → CO2 + dopaminochrome  (cytosol)
   Evidence: PMID 23683503

Genes: HMGCL, DDC, AOC1, MAOB, AOC3, AOC2, MAOA, ALDH3B1, ALDH3A1, ALDH3B2, ALDH1A3, AOX1, TPO, ENSG00000277603, SULT1A1, SULT1A2, SULT1A4, SULT1A3, DUOX1, DUOX2, ADHFE1, ADH6, ADH1A, ADH7, ADH1B, ADH5, ADH4, ADH1C, TYR, TH, TYRP1, STS, UGT1A1, UGT2B10, UGT2B28, UGT2B4, UGT1A6, UGT2B7, UGT2B15, UGT2B17, UGT2B11, UGT1A5, UGT1A9, UGT1A10, UGT1A3, UGT1A7, UGT1A4, ENSG00000275190, ENSG00000277132, GSTK1, MPO, PRDX6, GPT2, GPT, CHPF, CHSY1, CSGALNACT1, CSGALNACT2, CHSY3, AKR1A1, GGT5, NQO1, GSTM2